Pathway: 2-Oxocarboxylic acid metabolism - Burkholderia cepacia DDS 7H-2
KEGG pathway bced01210
Organism: Burkholderia cepacia DDS 7H-2 (Prokaryotes > Bacteria > Betaproteobacteria > Burkholderia)
Projected from a reference pathway through KEGG orthologs, so not all of it need apply to this organism.
Class: Pathway map

[Valine/isoleucine biosynthesis, pyruvate => valine / 2-oxobutanoate => isoleucine (module M00019, complete in this genome)]
Step 1: Pyruvate => (S)-2-Acetolactate. (S)-2-Acetolactate + CO2 <=> 2 Pyruvate (R00226, EC 2.2.1.6). Catalysed by acetolactate synthase I/II/III large subunit: DM42_1639, ilvB (DM42_2797), DM42_4269, DM42_6104; acetolactate synthase I/III small subunit: ilvN (DM42_2798).
Step 2: (S)-2-Acetolactate <=> 3-Hydroxy-3-methyl-2-oxobutanoic acid (R05071, EC 1.1.1.86). Catalysed by ketol-acid reductoisomerase: ilvC (DM42_2799).
Step 3: 3-Hydroxy-3-methyl-2-oxobutanoic acid => (R)-2,3-Dihydroxy-3-methylbutanoate. (R)-2,3-Dihydroxy-3-methylbutanoate + NADP+ <=> 3-Hydroxy-3-methyl-2-oxobutanoic acid + NADPH + H+ (R04440, EC 1.1.1.86). Catalysed by ketol-acid reductoisomerase: ilvC.
Alternative to steps 2-3: (S)-2-Acetolactate => (R)-2,3-Dihydroxy-3-methylbutanoate. (R)-2,3-Dihydroxy-3-methylbutanoate + NADP+ <=> (S)-2-Acetolactate + NADPH + H+ (R04439, EC 1.1.1.86). Catalysed by ketol-acid reductoisomerase: ilvC.
Step 4: (R)-2,3-Dihydroxy-3-methylbutanoate => 3-Methyl-2-oxobutanoic acid. (R)-2,3-Dihydroxy-3-methylbutanoate <=> 3-Methyl-2-oxobutanoic acid + H2O (R04441, EC 4.2.1.9). Catalysed by dihydroxy-acid dehydratase: ilvD (DM42_2606), ilvD (DM42_3831).
Step 5: 3-Methyl-2-oxobutanoic acid <=> L-Valine. L-Valine + 2-Oxoglutarate <=> 3-Methyl-2-oxobutanoic acid + L-Glutamate (R01214, EC 2.6.1.42). Catalysed by branched-chain amino acid aminotransferase: ilvE (DM42_2438).
Step 6: New starting compound: 2-Oxobutanoate => (S)-2-Aceto-2-hydroxybutanoate. Pyruvate + 2-Oxobutanoate <=> (S)-2-Aceto-2-hydroxybutanoate + CO2 (R08648, EC 2.2.1.6). Catalysed by acetolactate synthase I/II/III large subunit: DM42_1639, ilvB, DM42_4269, DM42_6104; acetolactate synthase I/III small subunit: ilvN.
Step 7: (S)-2-Aceto-2-hydroxybutanoate <=> (R)-3-Hydroxy-3-methyl-2-oxopentanoate (R05069, EC 1.1.1.86). Catalysed by ketol-acid reductoisomerase: ilvC.
Step 8: (R)-3-Hydroxy-3-methyl-2-oxopentanoate => (R)-2,3-Dihydroxy-3-methylpentanoate. (R)-2,3-Dihydroxy-3-methylpentanoate + NADP+ <=> (R)-3-Hydroxy-3-methyl-2-oxopentanoate + NADPH + H+ (R05068, EC 1.1.1.86). Catalysed by ketol-acid reductoisomerase: ilvC.
Step 9: (R)-2,3-Dihydroxy-3-methylpentanoate => (S)-3-Methyl-2-oxopentanoic acid. (R)-2,3-Dihydroxy-3-methylpentanoate <=> (S)-3-Methyl-2-oxopentanoic acid + H2O (R05070, EC 4.2.1.9). Catalysed by dihydroxy-acid dehydratase: ilvD.
Step 10: (S)-3-Methyl-2-oxopentanoic acid <=> L-Isoleucine. L-Isoleucine + 2-Oxoglutarate <=> (S)-3-Methyl-2-oxopentanoic acid + L-Glutamate (R02199, EC 2.6.1.42). Catalysed by branched-chain amino acid aminotransferase: ilvE.

[Citrate cycle, first carbon oxidation, oxaloacetate => 2-oxoglutarate (module M00010, complete in this genome)]
Step 1: Oxaloacetate + Acetyl-CoA => Citrate. Citrate + CoA <=> Acetyl-CoA + H2O + Oxaloacetate (R00351, EC 2.3.3.1, 2.3.3.5). Catalysed by citrate synthase: DM42_2533, gltA (DM42_4114); 2-methylcitrate synthase: DM42_5283.
Step 2: Citrate => Isocitrate. Citrate <=> cis-Aconitate + H2O (R01325, EC 4.2.1.3). Catalysed by aconitate hydratase 2 / 2-methylisocitrate dehydratase: acnB (DM42_6116); aconitate hydratase A / 2-methylisocitrate dehydratase: acnA (DM42_4125). Then: Isocitrate <=> cis-Aconitate + H2O (R01900, EC 4.2.1.3). Catalysed by aconitate hydratase 2 / 2-methylisocitrate dehydratase: acnB; aconitate hydratase A / 2-methylisocitrate dehydratase: acnA. Alternatively: Citrate <=> Isocitrate (R01324, EC 4.2.1.3). Catalysed by aconitate hydratase 2 / 2-methylisocitrate dehydratase: acnB; aconitate hydratase A / 2-methylisocitrate dehydratase: acnA.
Step 3: Isocitrate => 2-Oxoglutarate. Isocitrate + NADP+ <=> Oxalosuccinate + NADPH + H+ (R01899, EC 1.1.1.42). Catalysed by isocitrate dehydrogenase: icd (DM42_2543), DM42_2544. Then: Oxalosuccinate <=> 2-Oxoglutarate + CO2 (R00268, EC 1.1.1.42). Catalysed by isocitrate dehydrogenase: icd, DM42_2544. Alternatively: Isocitrate + NADP+ <=> 2-Oxoglutarate + CO2 + NADPH + H+ (R00267, EC 1.1.1.42). Catalysed by isocitrate dehydrogenase: icd, DM42_2544.

[Ornithine biosynthesis, glutamate => ornithine (module M00028, complete in this genome)]
Step 1: L-Glutamate => N-Acetyl-L-glutamate. Acetyl-CoA + L-Glutamate <=> CoA + N-Acetyl-L-glutamate (R00259, EC 2.3.1.1). Catalysed by glutamate N-acetyltransferase / amino-acid N-acetyltransferase: argJ (DM42_1270); amino-acid N-acetyltransferase: argA (DM42_2931).
Step 2: N-Acetyl-L-glutamate => N-Acetyl-L-glutamate 5-phosphate. ATP + N-Acetyl-L-glutamate <=> ADP + N-Acetyl-L-glutamate 5-phosphate (R02649, EC 2.7.2.8). Catalysed by acetylglutamate kinase: argB (DM42_1916), DM42_4547.
Step 3: N-Acetyl-L-glutamate 5-phosphate => N-Acetyl-L-glutamate 5-semialdehyde. N-Acetyl-L-glutamate 5-semialdehyde + Orthophosphate + NADP+ <=> N-Acetyl-L-glutamate 5-phosphate + NADPH + H+ (R03443, EC 1.2.1.38). Catalysed by N-acetyl-gamma-glutamyl-phosphate reductase: argC (DM42_1515), argC (DM42_5129).
Step 4: N-Acetyl-L-glutamate 5-semialdehyde => N-Acetylornithine. N-Acetylornithine + 2-Oxoglutarate <=> N-Acetyl-L-glutamate 5-semialdehyde + L-Glutamate (R02283, EC 2.6.1.11). Catalysed by acetylornithine/N-succinyldiaminopimelate aminotransferase: argD (DM42_2576).
Step 5: N-Acetylornithine => L-Ornithine. N-Acetylornithine + H2O <=> Acetate + L-Ornithine (R00669, EC 3.5.1.16). Catalysed by acetylornithine deacetylase: argE (DM42_3152), argE (DM42_7167). Alternatively: N-Acetylornithine + L-Glutamate <=> L-Ornithine + N-Acetyl-L-glutamate (R02282, EC 2.3.1.35). Catalysed by glutamate N-acetyltransferase / amino-acid N-acetyltransferase: argJ.

[Leucine biosynthesis, 2-oxoisovalerate => 2-oxoisocaproate (module M00432, complete in this genome)]
Step 1: 3-Methyl-2-oxobutanoic acid + Acetyl-CoA => alpha-Isopropylmalate. alpha-Isopropylmalate + CoA <=> Acetyl-CoA + 3-Methyl-2-oxobutanoic acid + H2O (R01213, EC 2.3.3.13). Catalysed by 2-isopropylmalate synthase: leuA (DM42_2257), leuA (DM42_2802), leuA (DM42_4969).
Step 2: alpha-Isopropylmalate => (2R,3S)-3-Isopropylmalate. alpha-Isopropylmalate <=> 2-Isopropylmaleate + H2O (R03968, EC 4.2.1.33). Catalysed by 3-isopropylmalate/(R)-2-methylmalate dehydratase large subunit: leuC (DM42_4103); 3-isopropylmalate/(R)-2-methylmalate dehydratase small subunit: leuD (DM42_4102). Then: (2R,3S)-3-Isopropylmalate <=> 2-Isopropylmaleate + H2O (R04001, EC 4.2.1.33). Catalysed by 3-isopropylmalate/(R)-2-methylmalate dehydratase large subunit: leuC; 3-isopropylmalate/(R)-2-methylmalate dehydratase small subunit: leuD.
Step 3: (2R,3S)-3-Isopropylmalate => 4-Methyl-2-oxopentanoate. (2R,3S)-3-Isopropylmalate + NAD+ <=> (2S)-2-Isopropyl-3-oxosuccinate + NADH + H+ (R04426, EC 1.1.1.85). Catalysed by 3-isopropylmalate dehydrogenase: leuB (DM42_4101). Then: 4-Methyl-2-oxopentanoate + CO2 <=> (2S)-2-Isopropyl-3-oxosuccinate (R01652). Non-enzymatic.

[Isoleucine biosynthesis, pyruvate => 2-oxobutanoate (module M00535, partly present)]
Step 1: Pyruvate => (R)-2-Methylmalate. Reaction R07399. No gene is listed for this step.
Step 2: (R)-2-Methylmalate => 2-Methylmaleate. (R)-2-Methylmalate <=> 2-Methylmaleate + H2O (R03896, EC 4.2.1.35). Catalysed by 3-isopropylmalate/(R)-2-methylmalate dehydratase large subunit: leuC; 3-isopropylmalate/(R)-2-methylmalate dehydratase small subunit: leuD.
Step 3: 2-Methylmaleate => D-erythro-3-Methylmalate. 2-Methylmaleate + H2O <=> D-erythro-3-Methylmalate (R03898, EC 4.2.1.35). Catalysed by 3-isopropylmalate/(R)-2-methylmalate dehydratase large subunit: leuC; 3-isopropylmalate/(R)-2-methylmalate dehydratase small subunit: leuD.
Step 4: D-erythro-3-Methylmalate => 2-Oxobutanoate. 2-Oxobutanoate + CO2 + NADH + H+ <=> D-erythro-3-Methylmalate + NAD+ (R00994, EC 1.1.1.85). Catalysed by 3-isopropylmalate dehydrogenase: leuB.

[Further reactions]
L-Aspartate => 4-Phospho-L-aspartate. ATP + L-Aspartate <=> ADP + 4-Phospho-L-aspartate (R00480, EC 2.7.2.4). Catalysed by aspartate kinase: DM42_3013.
4-Phospho-L-aspartate => L-Aspartate 4-semialdehyde. L-Aspartate 4-semialdehyde + Orthophosphate + NADP+ <=> 4-Phospho-L-aspartate + NADPH + H+ (R02291, EC 1.2.1.11). Catalysed by aspartate-semialdehyde dehydrogenase: asd (DM42_4100).
2-Oxoglutarate <=> L-Glutamate. L-Alanine + 2-Oxoglutarate <=> Pyruvate + L-Glutamate (R00258, EC 2.6.1.2). Catalysed by alanine-synthesizing transaminase: DM42_3245.
2-Oxoglutarate => Succinyl-CoA. 2-Oxoglutarate + CoA + NAD+ <=> Succinyl-CoA + CO2 + NADH + H+ (R08549, EC 1.2.1.105). Catalysed by 2-oxoglutarate dehydrogenase E1 component: sucA (DM42_189); dihydrolipoyl dehydrogenase: lpdA (DM42_187), lpdA (DM42_2953), lpdA (DM42_476); 2-oxoglutarate dehydrogenase E2 component (dihydrolipoamide succinyltransferase): sucB (DM42_188).
2-Oxoadipate => Glutaryl-CoA. 2-Oxoadipate + CoA + NAD+ <=> Glutaryl-CoA + CO2 + NADH + H+ (R01933, EC 1.2.1.-). Catalysed by dihydrolipoyl dehydrogenase: lpdA; 2-oxoglutarate dehydrogenase E2 component (dihydrolipoamide succinyltransferase): sucB.
2-Oxoadipate <=> L-2-Aminoadipate. L-2-Aminoadipate + 2-Oxoglutarate <=> 2-Oxoadipate + L-Glutamate (R01939, EC 2.6.1.39). Catalysed by 2-aminoadipate transaminase: DM42_2710, DM42_4568.
Pyruvate => Acetyl-CoA. Pyruvate + CoA + NAD+ <=> Acetyl-CoA + CO2 + NADH + H+ (R00209, EC 1.2.1.104). Catalysed by pyruvate dehydrogenase E1 component: aceE (DM42_2951), aceE (DM42_6058), aceE (DM42_6436); dihydrolipoyl dehydrogenase: lpdA; pyruvate dehydrogenase E2 component (dihydrolipoyllysine-residue acetyltransferase): aceF (DM42_2952), acoC (DM42_3263).
3-Methyl-2-oxobutanoic acid => 2-Methylpropanoyl-CoA. 3-Methyl-2-oxobutanoic acid + CoA + NAD+ <=> 2-Methylpropanoyl-CoA + CO2 + NADH + H+ (R01210, EC 1.2.1.25). Catalysed by 2-oxoisovalerate dehydrogenase E1 component subunit alpha: bkdA1 (DM42_479); 2-oxoisovalerate dehydrogenase E1 component subunit beta: bkdA2 (DM42_478); dihydrolipoyl dehydrogenase: lpdA; 2-oxoisovalerate dehydrogenase E2 component (dihydrolipoyl transacylase): bkdB (DM42_477).
2-Oxobutanoate <=> (S)-2-Aminobutanoate. (S)-2-Aminobutanoate + 2-Oxoglutarate <=> 2-Oxobutanoate + L-Glutamate (R10991, EC 2.6.1.42). Catalysed by branched-chain amino acid aminotransferase: ilvE.
(S)-3-Methyl-2-oxopentanoic acid => (S)-2-Methylbutanoyl-CoA. (S)-3-Methyl-2-oxopentanoic acid + CoA + NAD+ <=> (S)-2-Methylbutanoyl-CoA + CO2 + NADH + H+ (R03171, EC 1.2.1.25). Catalysed by 2-oxoisovalerate dehydrogenase E1 component subunit alpha: bkdA1; 2-oxoisovalerate dehydrogenase E1 component subunit beta: bkdA2; dihydrolipoyl dehydrogenase: lpdA; 2-oxoisovalerate dehydrogenase E2 component (dihydrolipoyl transacylase): bkdB.
alpha-Isopropylmalate => (2R,3S)-3-Isopropylmalate. (2R,3S)-3-Isopropylmalate <=> alpha-Isopropylmalate (R10170, EC 4.2.1.33). Catalysed by 3-isopropylmalate/(R)-2-methylmalate dehydratase large subunit: leuC; 3-isopropylmalate/(R)-2-methylmalate dehydratase small subunit: leuD.
(2R,3S)-3-Isopropylmalate => 4-Methyl-2-oxopentanoate. (2R,3S)-3-Isopropylmalate + NAD+ <=> 4-Methyl-2-oxopentanoate + CO2 + NADH + H+ (R10052, EC 1.1.1.85). Catalysed by 3-isopropylmalate dehydrogenase: leuB.
4-Methyl-2-oxopentanoate <=> L-Leucine. L-Leucine + 2-Oxoglutarate <=> 4-Methyl-2-oxopentanoate + L-Glutamate (R01090, EC 2.6.1.42). Catalysed by branched-chain amino acid aminotransferase: ilvE.
4-Methyl-2-oxopentanoate => 3-Methylbutanoyl-CoA. 4-Methyl-2-oxopentanoate + CoA + NAD+ <=> 3-Methylbutanoyl-CoA + CO2 + NADH + H+ (R01651, EC 1.2.1.25). Catalysed by 2-oxoisovalerate dehydrogenase E1 component subunit alpha: bkdA1; 2-oxoisovalerate dehydrogenase E1 component subunit beta: bkdA2; dihydrolipoyl dehydrogenase: lpdA; 2-oxoisovalerate dehydrogenase E2 component (dihydrolipoyl transacylase): bkdB.
L-Alanine <=> Pyruvate. L-Alanine + Glyoxylate <=> Pyruvate + Glycine (R00369, EC 2.6.1.-). Catalysed by 2-aminoadipate transaminase: DM42_2710, DM42_4568.
2-(2'-Methylthio)ethylmalic acid <=> 3-(2'-Methylthio)ethylmalic acid (R08620, EC 4.2.1.170). Catalysed by 3-isopropylmalate/(R)-2-methylmalate dehydratase large subunit: leuC.
Links 2-Oxo-5-methylthiopentanoic acid and Homomethionine. 2-Oxo-5-methylthiopentanoic acid + L-Amino acid <=> Homomethionine + 2-Oxo acid (R08622, EC 2.6.1.-). Catalysed by branched-chain amino acid aminotransferase: ilvE.
2-(3'-Methylthio)propylmalic acid <=> 3-(3'-Methylthio)propylmalic acid (R08624, EC 4.2.1.170). Catalysed by 3-isopropylmalate/(R)-2-methylmalate dehydratase large subunit: leuC.
Links 2-Oxo-6-methylthiohexanoic acid and Dihomomethionine. 2-Oxo-6-methylthiohexanoic acid + L-Amino acid <=> Dihomomethionine + 2-Oxo acid (R08626, EC 2.6.1.-). Catalysed by branched-chain amino acid aminotransferase: ilvE.
2-(4'-Methylthio)butylmalic acid <=> 3-(4'-Methylthio)butylmalic acid (R08628, EC 4.2.1.170). Catalysed by 3-isopropylmalate/(R)-2-methylmalate dehydratase large subunit: leuC.
2-(5'-Methylthio)pentylmalic acid <=> 3-(5'-Methylthio)pentylmalic acid (R08634, EC 4.2.1.170). Catalysed by 3-isopropylmalate/(R)-2-methylmalate dehydratase large subunit: leuC.
2-(6'-Methylthio)hexylmalic acid <=> 3-(6'-Methylthio)hexylmalic acid (R08641, EC 4.2.1.170). Catalysed by 3-isopropylmalate/(R)-2-methylmalate dehydratase large subunit: leuC.
2-(7'-Methylthio)heptylmalic acid <=> 3-(7'-Methylthio)heptylmalic acid (R08645, EC 4.2.1.170). Catalysed by 3-isopropylmalate/(R)-2-methylmalate dehydratase large subunit: leuC.

[Modules complete in this genome]
Valine/isoleucine biosynthesis, pyruvate => valine / 2-oxobutanoate => isoleucine (M00019)
Ornithine biosynthesis, glutamate => ornithine (M00028)
Citrate cycle, first carbon oxidation, oxaloacetate => 2-oxoglutarate (M00010)
Citrate cycle, second carbon oxidation, 2-oxoglutarate => oxaloacetate (M00011)
Leucine biosynthesis, 2-oxoisovalerate => 2-oxoisocaproate (M00432)
Pyruvate oxidation, pyruvate => acetyl-CoA (M00307)
